octanoyl-[acyl-carrier protein] biosynthesis (mitochondria, yeast) in Alistipes sp. HGB5
Subsystem of Generated by homology with MetaCyc database (JunGeng/Microbiota-D3), a genome-scale metabolic model of Alistipes sp. HGB5. It holds 4 reactions and 4 genes.

- Butyryl-ACP + Malonyl-acyl-carrierprotein- + H+ → 3-Oxohexanoyl-[acp] + Acyl carrier protein + CO2 in the system. butyryl-[acp]:malonyl-[acyl-carrier protein] C-acyltransferase (decarboxylating);3-oxo-hexanoyl-[acp] synthase;3-oxoacyl-[acyl-carrier-protein] synthase;beta-ketohexanoyl-[acp] synthase (EC 2.3.1.179, 2.3.1.41), encoded by WP_009596159.1.
- Acyl carrier protein + malonyl-CoA → CoA + Malonyl-acyl-carrierprotein- in the system. malonyl CoA-acyl carrier protein transacylase;[acyl-carrier-protein] S-malonyltransferase;[acp] S-malonyltransferase;malonyl-CoA:ACP transacylase;[acyl-carrier protein] S-malonyltransferase;malonyl CoA-acyl carrier protein transacylase, mitochondrial;malonyl-CoA:[acyl-carrier protein] S-malonyltransferase (EC 2.3.1.86, 2.3.1.85, 2.3.1.39), encoded by WP_009596955.1.
- Acetyl-ACP + Malonyl-acyl-carrierprotein- + H+ → Acyl carrier protein + Acetoacetyl-ACP + CO2 in the system. acetoacetyl-[acp] synthase;3-oxoacyl-[acyl-carrier-protein] synthase (EC 2.3.1.179, 2.3.1.41, 2.3.1.85, 2.3.1.86), encoded by WP_009596159.1 or WP_009598902.1.
- Acetoacetyl-ACP + NADPH + H+ → Beta-3-hydroxybutyryl-ACPs + NADP+ in the system. acetoacetyl-[acp] reductase;acetoacyl-[acp] reductase;acetoacetyl-[acyl-carrier-protein]:NADPH+ oxidoreductase;acetoacetyl-[acyl-carrier protein] reductase;3-oxoacyl-[acyl-carrier-protein] reductase (EC 2.3.1.86, 2.3.1.85, 1.1.1.100), encoded by WP_022044589.1.